SRR9220558.asm1 (Gibbons-Lab/2021_microbiome_course_data): genome-scale metabolic model of an organism or community that the file does not name
File SRR9220558.asm1.xml.gz in the GitHub repository Gibbons-Lab/2021_microbiome_course_data.
Description: This model was built with CarveMe version 1.5.1

The model has 3924 reactions, 2167 metabolites and 1582 genes. Metabolites by compartment: cytosol 1249, periplasm 469, extracellular space 449.
The model file names no subsystems; reactions are grouped by the subsystem or pathway that their identifiers have in BiGG, VMH, KEGG or MetaCyc, so a group may be only a fragment of its pathway.

Subsystems (reactions, genes):
- Exchange and demand reactions: 445, 0
- Transport, Inner Membrane: 401, 326
- Transport, Outer Membrane Porin: 283, 12
- Transport: 221, 252
- Alternate Carbon Metabolism: 207, 243
- Glycerophospholipid metabolism: 161, 29
- Cofactor and Prosthetic Group Biosynthesis: 160, 183
- Nucleotide Salvage Pathway: 150, 124
- Fatty Acid Metabolism: 141, 17
- Inorganic Ion Transport and Metabolism: 105, 116
- Transport, Outer Membrane: 87, 28
- PHAs Metabolism: 73, 3
- Transport, extracellular: 63, 74
- Oxidative Phosphorylation: 60, 118
- Arginine and proline metabolism: 58, 56
- Membrane Lipid Metabolism: 57, 22
- Reactions with no subsystem: 55, 49
- Cell Envelope Biosynthesis: 53, 40
- Nucleotide Metabolism: 47, 19
- Amino Acid Metabolism: 44, 20
- Murein Recycling: 38, 46
- Glycolysis / Gluconeogenesis: 32, 61
- Methionine Metabolism: 32, 27
- Purine and Pyrimidine Biosynthesis: 31, 36
- Nitrogen metabolism: 26, 34
- Tyrosine, Tryptophan, and Phenylalanine Metabolism: 25, 36
- Transport, ABC system: 23, 27
- Cofactor and Prosthetic Group Metabolism: 22, 28
- Valine, leucine, and isoleucine metabolism: 21, 29
- Cysteine Metabolism: 20, 38
- Pyruvate metabolism: 20, 41
- Alternate Carbon and Nitrogen source, Amines and Polyamines Metabolism: 20, 13
- Citric Acid Cycle: 19, 41
- Transport, solvent extrusion: 19, 11
- Threonine and Lysine Metabolism: 18, 32
- Glycine and Serine Metabolism: 17, 28
- Folate Metabolism: 17, 22
- Carbohydrates and related molecules: 17, 13
- Amino acids and related molecules: 16, 16
- Pentose phosphate pathway: 15, 26
- Murein Biosynthesis: 15, 19
- Alternate Carbon and Nitrogen source, Dipeptide Metabolism: 14, 2
- Butanoate metabolism: 14, 22
- Starch and sucrose metabolism: 13, 13
- ATP-driven transport: 13, 17
- Histidine metabolism: 13, 14
- 4 hydroxyphenylacetate catabolism: 11, 9
- Energy Production and Conversion: 11, 9
- Valine, leucine and isoleucine degradation: 11, 16
- Purine metabolism: 11, 10
- Lysine metabolism: 11, 11
- Xenobiotic tolerance: 11, 6
- Aromatic Compounds Degradation, Toluene Pathway: 10, 1
- Carbohydrate Metabolism: 10, 8
- Alanine and Aspartate Metabolism: 10, 19
- Alternate Carbon and Nitrogen source, D Amino acids Metabolism: 9, 2
- Pyrimidine metabolism: 9, 7
- Iron uptake and metabolism: 9, 9
- Glutamate metabolism: 9, 20
- Fructose and mannose metabolism: 8, 13
- Methylglyoxal Metabolism: 8, 17
- Lipid Metabolism: 8, 7
- Phenylalanine, tyrosine and tryptophan biosynthesis: 8, 8
- Glycine, serine and threonine metabolism: 8, 14
- Aromatic Compound degradation: 8, 7
- Phosphate and sulfur: 8, 3
- Anaplerotic Reactions: 8, 11
- Metabolite Repair: 8, 2
- Central Metabolism: 7, 12
- Lysine biosynthesis: 7, 5
- Lipids: 7, 11
- Fatty Acid Degradation: 7, 10
- Vitamins and Cofactor Biosynthesis: 7, 6
- Nucleotides: 7, 7
- Secondary transporters: 7, 10
- Energy Metabolism: 7, 15
- Fatty acid activation: 7, 7
- Glyoxylate Metabolism: 6, 11
- Heavy Metal Tolerance: 6, 3
- Terpenoid backbone biosynthesis: 6, 4
- Polyprenyl Metabolism: 6, 4
- Nucleotides and nucleic acids: 5, 5
- Propanoate metabolism: 5, 4
- Redox Metabolism: 5, 9
- Alternate Carbon and Nitrogen source, Nucleotide Metabolism: 5, 2
- PEP-dependent transporter: 5, 12
- Membrane bioenergetics: 5, 15
- Glyoxylate and dicarboxylate metabolism: 5, 11
- Folate biosynthesis: 5, 6
- NAD Metabolism: 5, 6
- Glycolysis: 4, 3
- Aromatic Acid Breakdown: 4, 8
- Selenoamino acid metabolism: 4, 6
- TCA cycle: 4, 7
- Sulfur metabolism: 4, 5
- Pyrimidine catabolism: 4, 3
- Fatty acid synthesis: 4, 7
- Xylan Metabolism: 4, 1
- penicillin breakdown: 3, 4
- Riboflavin metabolism: 3, 7
- Phosphonate and phosphinate metabolism: 3, 1
- Purine metabolism (De novo): 3, 4
- Glycerolipid metabolism: 3, 11
- Tryptophan metabolism: 3, 9
- Vitamin B12 and protoheme metabolism: 3, 2
- Nicotinate and nicotinamide metabolism: 3, 2
- Cell Envelope Biosynthesis, Cellulose Metabolism: 3, 5
- Lysine degradation: 3, 4
- Galactose metabolism: 3, 2
- One carbon pool by folate: 3, 5
- Oxidoreduction of electron transfer metabolites: 3, 5
- Alternate Carbon source: 3, 5
- Glutathione metabolism: 3, 4
- Respiratory chain: 3, 11
- Inorganic polyphosphates metabolism: 3, 2
- Channel-type facilitator: 3, 10
- Cell Wall/Membrane/Envelope Metabolism: 3, 3
- Alternate Carbon: 2, 2
- Pantothenate and CoA biosynthesis: 2, 2
- Ubiquinone and other terpenoid-quinone biosynthesis: 2, 2
- Thiamine metabolism: 2, 2
- Coenzymes and prosthetic groups: 2, 2
- Stickland Reaction: 2, 2
- beta-Alanine metabolism: 2, 2
- Alternate Carbon and Nitrogen source, Ectoine Metabolism: 2, 2
- ROS Detoxification: 2, 4
- Glycerolipid Synthesis: 2, 2
- Other Amino Acid Metabolism: 2, 3
- Sulfite metabolism: 2, 4
- Putative Transporters: 2, 2
- Glucan Metabolism: 2, 1
- Tyrosine metabolism: 2, 2
- Transport of unknown mechanism: 2, 1
- Mannitol Metabolism: 2, 1
- Nitrite metabolism: 2, 2
- Biomass and maintenance functions: 2, 2
- Gluconeogenesis: 2, 4
- Phenylalanine metabolism: 2, 1
- Vitamin B6 metabolism: 2, 3
- Aminosugar metabolism: 2, 4
- Alanine, aspartate and glutamate metabolism: 1, 2
- Aromatic Compounds Degradation, B Ketoadipate pathway: 1, 2
- Benzoate degradation: 1, 2
- Urea cycle and metabolism of amino groups: 1, 2
- Cofactor and Prosthetic Group Biosynthesis, Thiamine Metabolism: 1, 0
- PHB byosynthesis: 1, 1
- Aminosugars metabolism: 1, 1
- Amino acid metabolism: Valine, Leucine and Isoleucine biosynthesis: 1, 3
- Alternate Carbon, Butanediol Metabolism: 1, 2
- Vitamins & Cofactor Biosynthesis: 1, 0
- IMP Biosynthesis: 1, 2
- Ubiquinone Biosynthesis: 1, 1
- Cofactor and Prosthetic Group Biosynthesis, Pantothenate and CoA Biosynthesis: 1, 1
- Urea cycle/amino group metabolism: 1, 1
- ARG transport: 1, 1
- Carbon metabolism: 1, 2
- UTP/CTP de novo Synthesis: 1, 1
- Alternate Carbon, Ascorbate and Aldarate Metabolism: 1, 1
- Methionine Salvage: 1, 0
- Methane metabolism: 1, 10
- Photosynthesis: 1, 2
- Cholesterol metabolism: 1, 3
- Calvin cycle/Pentose phosphate pathway: 1, 1
- Hydrogen production: 1, 2
- Phenylacetyl-CoA pathway: 1, 1
- Teichoic acid biosynthesis: 1, 1
- Citrate cycle (TCA cycle): 1, 1
- Fatty acid elongation: 1, 8
- Laminarine Metabolism: 1, 1
- Membrane Metabolism: 1, 4
- Cofactor and Prosthetic Group Biosynthesis, Terpenoid backbone biosynthesis: 1, 1
- Inositol phosphate metabolism: 1, 1
- 1 2 Propanediol Catabolism: 1, 2
- Inositol Metabolism: 1, 1
- Cofactor biosynthesis: Folate biosynthesis: 1, 1
- Other: 1, 0
- NO3 transport: 1, 2
- Porphyrin and chlorophyll metabolism: 1, 1
- Aromatic Compounds Degradation, Phenylacetyl CoA Catabolom: 1, 0
- Pyruvate metabolism/TCA Reactions: 1, 1
- Glyoxylate Biosynthesis: 1, 0
- Aromatic Compounds Degradation, Homogentisate pathway: 1, 0
- Phosphonate and phosphate metabolism: 1, 2
- CoA Biosynthesis: 1, 1
- Amino acid metabolism: Proline and Arginine metabolism: 1, 0
- Translation: 1, 2
- Raffinose Metabolism: 1, 1
- siderophore biosynthesis: 1, 1
- superoxide radicals degradation: 1, 1
- FUM transport: 1, 1
- Sulfur Cysteine and methionine metabolism: 1, 1
- UREA CYCLE: 1, 1

Biomass reaction Biomass reaction: 0.000223 10-Formyltetrahydrofolate + 0.513689 L-Alanine + 0.000223 S-Adenosyl-L-methionine + 0.295792 L-Arginine + 0.241055 L-Asparagine + 0.241055 L-Aspartate + 54.1248 ATP + 0.005205 Calcium + 0.005205 Chloride + 0.000576 Coenzyme A + 0.0001 Co2+ + 0.133508 CTP + 0.000709 Copper + 0.09158 L-Cysteine + 0.026166 DATP + 0.027017 DCTP + 0.027017 DGTP + 0.026166 DTTP + 0.000223 Flavin adenine dinucleotide oxidized + 0.006715 Fe2+ + 0.007808 Iron (Fe3+) + 0.26316 L-Glutamine + 0.26316 L-Glutamate + 0.612638 Glycine + 0.215096 GTP + 48.6015 H2O + 0.094738 L-Histidine + 0.290529 L-Isoleucine + 0.195193 Potassium + 0.450531 L-Leucine + 0.343161 L-Lysine + 0.153686 L-Methionine + 0.008675 Magnesium + 0.000223 5,10-Methylenetetrahydrofolate + 0.000691 Manganese + 0.0001 Menaquinol 8 + 0.001831 Nicotinamide adenine dinucleotide + 0.000447 Nicotinamide adenine dinucleotide phosphate + 0.185265 L-Phenylalanine + 0.221055 L-Proline + 0.000223 Pyridoxal 5'-phosphate + 0.000223 Riboflavin C17H20N4O6 + 0.215792 L-Serine + 0.004338 Sulfate + 0.000223 5,6,7,8-Tetrahydrofolate + 0.000223 Thiamine diphosphate + 0.253687 L-Threonine + 0.056843 L-Tryptophan + 0.137896 L-Tyrosine + 0.1 Undecaprenyl-diphospho-N-acetylmuramoyl-(N-acetylglucosamine)-L-ala-D-glu-meso-2,6-diaminopimeloyl-D-ala-D-ala + 0.144104 UTP + 0.423162 L-Valine + 0.000341 Zinc => 53.95 ADP + 53.95 H+ + 53.9457 Phosphate + 0.773903 Diphosphate